AGORA2 Escherichia coli O104 H4 str 11 4632 C3: Miscellaneous
Organism: Escherichia coli O104 H4 str 11 4632 C3
15 reactions and 32 genes.

1. ADP:alpha-D-aldose-1-phosphate adenylyltransferase (AAPAT)
   ADP + beta-L-Aldose 1-phosphate <=> ADP-aldose + phosphate  (cytosol)
   Genes: WP_001090348.1

2. Amide hydrolase (AMDH)
   Amide + H2O <=> R total + Ammonium  (cytosol)
   Genes: EUMG_RS11710 or WP_001298964.1

3. cyclic 2,3-diphosphoglycerate synthase (CSDPGS)
   2,3-bisphosphonato-D-glycerate(5-) + ATP + H+ <=> ADP + Cyclic 2,3-bisphospho-D-glycerate + phosphate  (cytosol)
   Genes: WP_001219242.1 or EUMG_RS18540

4. D-Glyceraldehyde 3-phosphate phosphatase (GLYALDPP)
   L-arginine + Glyceraldehyde 3-phosphate <=> H+ + L-N2-(2-Carboxyethyl)arginine + phosphate  (cytosol)
   Genes: EUMG_RS15890 or WP_000357259.1

5. Carboxylic Acid Dissociation (H2CO3D), EC 4.2.1.1
   CO2 + H2O <=> H+ + Bicarbonate  (cytosol)
   Genes: WP_000651599.1 or EUMG_RS07615 or WP_000658652.1 or EUMG_RS08760

6. Peptidylproline Cis-Trans-Isomerase (HMR_9492), EC 5.2.1.8
   Peptidylproline-(Omega=0) <=> Peptidylproline-(Omega=180)  (cytosol)
   Genes: WP_000861334.1 or WP_000969376.1

7. Aminoacyl-tRNA Aminoacylhydrolase (HMR_9522), EC 3.1.1.29
   N-Substituted-Aminoacyl-tRNA + H2O => N-Substituted-Amino-Acid + tRNA  (cytosol)
   Genes: EUMG_RS12405

8. S-Adenosyl-L-Methionine:2- (3-Carboxy-3-Aminopropyl)-L-Histidine Methyltransferase (HMR_9549), EC 2.1.1.98
   Peptide-2-[3-Carboxy-3-(Methylammonio)Propyl]-L-Histidine + S-Adenosyl-L-homocysteine + H+ <=> Peptide-2-(3-Carboxy-3-Aminopropyl)-L-Histidine + S-Adenosyl-L-methionine  (cytosol)
   Genes: WP_000068701.1

9. alcohol:NAD+ oxidoreductase (OHNADOR)
   2-Hydroxymethylnaphthalene + NAD+ <=> 2-Naphthaldehyde + H+ + NADH  (cytosol)
   Genes: WP_001386983.1 or EUMG_RS12110 or WP_000061766.1 or EUMG_RS02495 or WP_000737352.1 or EUMG_RS28730 or EUMG_RS01215 or EUMG_RS13840 or EUMG_RS10000 or EUMG_RS07680

10. alcohol:NAD+ oxidoreductase (OHOR)
   1-Hydroxymethylnaphthalene + NAD+ <=> 1-Naphthaldehyde + H+ + NADH  (cytosol)
   Genes: WP_000737352.1 or WP_000061766.1 or EUMG_RS02495 or EUMG_RS12110 or WP_001386983.1 or EUMG_RS07680 or EUMG_RS13840 or EUMG_RS10000 or EUMG_RS28730 or EUMG_RS01215

11. NAD+:peptide-diphthamide N-(ADP-D-ribosyl)transferase (PDT)
   NAD+ + Peptide diphthamide <=> H+ + Nicotinamide + Peptide N-(ADP-D-ribosyl)diphthamide  (cytosol)
   Genes: WP_000477808.1 or EUMG_RS09440

12. primary_alcohol:NAD+ oxidoreductase (POHNADOR)
   Primary alcohol + NAD+ <=> Aldehyde + H+ + NADH  (cytosol)
   Genes: EUMG_RS01215 or EUMG_RS28730 or EUMG_RS10000 or EUMG_RS13840 or EUMG_RS07680 or WP_001386983.1 or EUMG_RS12110 or EUMG_RS02495 or WP_000061766.1 or WP_000737352.1

13. [Acetyl-CoA carboxylase] phosphate phosphohydrolase (PPH)
   [Acetyl-CoA carboxylase] phosphate + H2O <=> [Acetyl-CoA carboxylase] + H+ + phosphate  (cytosol)
   Genes: WP_000482901.1 or WP_000057871.1

14. Peroxidase (Multiple Substrates) (PRDX), EC 1.11.1.21, 1.11.1.6, 1.11.1.7
   Hydrogen peroxide + methanol => formaldehyde + 2 H2O  (cytosol)
   Genes: (EUMG_RS11780 or EUMG_RS23810) or (WP_001199172.1 or EUMG_RS11780)

15. Secondary_alcohol:NAD+ oxidoreductase (SOHOR)
   Secondary alcohol + NAD+ <=> H+ + Ketone + NADH  (cytosol)
   Genes: EUMG_RS07680 or EUMG_RS01215 or EUMG_RS28730 or EUMG_RS13840 or EUMG_RS10000 or WP_000737352.1 or EUMG_RS12110 or WP_001386983.1 or EUMG_RS02495 or WP_000061766.1